A KEGG organism pathway
Organism: Pseudomonas nunensis (Prokaryotes > Bacteria > other Gammaproteobacteria > Pseudomonas)
The steps and any description are KEGG's general ones. This genome's genes are matched to them by orthology.
Only part of this genome's gene assignments is listed here. (part 2 of 2)

Further reactions:
* Porphobilinogen <=> Hydroxymethylbilane. 4 Porphobilinogen + H2O <=> Hydroxymethylbilane + 4 Ammonia (R00084, EC 2.5.1.61). Catalysed by hydroxymethylbilane synthase: hemC (NK667_28610).
* Hydroxymethylbilane <=> Uroporphyrinogen III. Hydroxymethylbilane <=> Uroporphyrinogen III + H2O (R03165, EC 4.2.1.75). Catalysed by uroporphyrinogen-III synthase: NK667_28615.
* Uroporphyrinogen III <=> Precorrin 2. 2 S-Adenosyl-L-methionine + Uroporphyrinogen III <=> 2 S-Adenosyl-L-homocysteine + Precorrin 2 (R03194, EC 2.1.1.107). Catalysed by uroporphyrin-III C-methyltransferase / precorrin-2 dehydrogenase / sirohydrochlorin ferrochelatase: cysG (NK667_06740); uroporphyrin-III C-methyltransferase: cobA (NK667_17960).
* Precorrin 2 <=> Sirohydrochlorin. Precorrin 2 + NAD+ <=> Sirohydrochlorin + NADH + H+ (R03947, EC 1.3.1.76). Catalysed by uroporphyrin-III C-methyltransferase / precorrin-2 dehydrogenase / sirohydrochlorin ferrochelatase: cysG.
* Isocitrate <=> Glyoxylate. Isocitrate <=> Succinate + Glyoxylate (R00479, EC 4.1.3.1). Catalysed by isocitrate/methylisocitrate lyase: aceA.
* Isocitrate <=> 2-Oxoglutarate. Isocitrate + NAD+ <=> 2-Oxoglutarate + CO2 + NADH + H+ (R00709, EC 1.1.1.41). Catalysed by isocitrate dehydrogenase (NAD+): NK667_10735, NK667_15055.
* 3-Phospho-D-glycerate <=> 3-Phosphonooxypyruvate. 3-Phospho-D-glycerate + NAD+ <=> 3-Phosphonooxypyruvate + NADH + H+ (R01513, EC 1.1.1.95). Catalysed by D-3-phosphoglycerate dehydrogenase / 2-oxoglutarate reductase: serA (NK667_29090).
* D-Fructose 6-phosphate <=> D-Erythrose 4-phosphate. D-Fructose 6-phosphate + Orthophosphate <=> Acetyl phosphate + D-Erythrose 4-phosphate + H2O (R00761, EC 4.1.2.22). Catalysed by xylulose-5-phosphate/fructose-6-phosphate phosphoketolase: NK667_10885.
* L-Serine <=> O-Acetyl-L-serine. L-Serine + Acetyl-CoA <=> O-Acetyl-L-serine + CoA (R00586, EC 2.3.1.30). Catalysed by serine O-acetyltransferase: NK667_26025.
* Hydrogen sulfide + O-Acetyl-L-serine <=> Acetate + L-Cysteine. O-Acetyl-L-serine + Hydrogen sulfide <=> L-Cysteine + Acetate (R00897, EC 2.5.1.47). Catalysed by cysteine synthase: cysK (NK667_19955), NK667_20935.
* L-Serine <=> 5,10-Methylenetetrahydromethanopterin. L-Serine + 5,6,7,8-Tetrahydromethanopterin <=> 5,10-Methylenetetrahydromethanopterin + Glycine + H2O (R09099, EC 2.1.2.1). Catalysed by glycine hydroxymethyltransferase: NK667_30040, NK667_32030.
* 2-Phospho-D-glycerate <=> 3-Phospho-D-glycerate (R01518, EC 5.4.2.12). Catalysed by 2,3-bisphosphoglycerate-independent phosphoglycerate mutase: gpmI (NK667_25505).
* alpha-D-Glucose 6-phosphate <=> beta-D-Fructose 6-phosphate (R02740, EC 5.3.1.9). Catalysed by glucose-6-phosphate isomerase: pgi.
* Toluate <=> cis-1,2-Dihydroxy-4-methylcyclohexa-3,5-diene-1-carboxylate. Toluate + Oxygen + NADPH + H+ <=> cis-1,2-Dihydroxy-4-methylcyclohexa-3,5-diene-1-carboxylate + NADP+ (R05291, EC 1.14.12.-). Catalysed by benzoate/toluate 1,2-dioxygenase subunit alpha: benA; benzoate/toluate 1,2-dioxygenase subunit beta: benB; benzoate/toluate 1,2-dioxygenase reductase component: benC.
* cis-1,2-Dihydroxy-4-methylcyclohexa-3,5-diene-1-carboxylate <=> 4-Methylcatechol. cis-1,2-Dihydroxy-4-methylcyclohexa-3,5-diene-1-carboxylate + NADP+ <=> 4-Methylcatechol + CO2 + NADPH + H+ (R05293, EC 1.3.1.67). Catalysed by dihydroxycyclohexadiene carboxylate dehydrogenase: NK667_09060.
* Homogentisate <=> 4-Maleylacetoacetate. Homogentisate + Oxygen <=> 4-Maleylacetoacetate (R02519, EC 1.13.11.5). Catalysed by homogentisate 1,2-dioxygenase: hmgA (NK667_22585).
* 4-Maleylacetoacetate <=> 4-Fumarylacetoacetate (R03181, EC 5.2.1.2). Catalysed by maleylacetoacetate isomerase: maiA (NK667_22575), maiA (NK667_31730).
* 4-Hydroxybenzoate <=> Phenol. 4-Hydroxybenzoate <=> Phenol + CO2 (R01238, EC 4.1.1.61). Catalysed by flavin prenyltransferase: ubiX (NK667_31455).
* 3,4-Dihydroxybenzoate <=> 3-Carboxy-cis,cis-muconate. 3,4-Dihydroxybenzoate + Oxygen <=> 3-Carboxy-cis,cis-muconate (R01631, EC 1.13.11.3). Catalysed by protocatechuate 3,4-dioxygenase, alpha subunit: pcaG (NK667_20770); protocatechuate 3,4-dioxygenase, beta subunit: pcaH (NK667_20775).
* Formate <=> CO2. Formate + NAD+ <=> H+ + CO2 + NADH (R00519, EC 1.17.1.9). Catalysed by formate dehydrogenase major subunit: fdhF (NK667_01000), fdnG (NK667_11250); formate dehydrogenase iron-sulfur subunit: NK667_01005, fdxH (NK667_11245); formate dehydrogenase subunit delta: NK667_00995; formate dehydrogenase subunit gamma: NK667_01010, NK667_11240.
* 4-Hydroxybenzoate <=> 3,4-Dihydroxybenzoate. 4-Hydroxybenzoate + Oxygen + NADPH + H+ <=> 3,4-Dihydroxybenzoate + NADP+ + H2O (R01298, EC 1.14.13.2). Catalysed by p-hydroxybenzoate 3-monooxygenase: pobA (NK667_01870).
* 4-Hydroxybenzoate <=> 4-Hydroxybenzoyl-CoA. 4-Hydroxybenzoyl-CoA + H2O <=> 4-Hydroxybenzoate + CoA (R01301, EC 3.1.2.23). Catalysed by 4-hydroxybenzoyl-CoA thioesterase: ybgC (NK667_02240).
* Benzoate <=> (1R,6S)-1,6-Dihydroxycyclohexa-2,4-diene-1-carboxylate. Benzoate + NADPH + H+ + Oxygen <=> (1R,6S)-1,6-Dihydroxycyclohexa-2,4-diene-1-carboxylate + NADP+ (R05622, EC 1.14.12.10). Catalysed by benzoate/toluate 1,2-dioxygenase subunit alpha: benA; benzoate/toluate 1,2-dioxygenase subunit beta: benB; benzoate/toluate 1,2-dioxygenase reductase component: benC.
* Methylamine <=> Formaldehyde. Methylamine + H2O + 2 Amicyanin <=> Formaldehyde + Ammonia + 2 Reduced amicyanin + 2 H+ (R00606, EC 1.4.9.1). Catalysed by quinohemoprotein amine dehydrogenase: peaA (NK667_05315).
* Formaldehyde <=> Formate. Formaldehyde + NAD+ + H2O <=> Formate + NADH + H+ (R00604, EC 1.2.1.46). Catalysed by glutathione-independent formaldehyde dehydrogenase: fdhA (NK667_30070).
* S-Formylglutathione <=> Formate. S-Formylglutathione + H2O <=> Formate + Glutathione (R00527, EC 3.1.2.12). Catalysed by S-formylglutathione hydrolase: fghA (NK667_21505).
* Formaldehyde <=> 5,10-Methylenetetrahydromethanopterin. 5,6,7,8-Tetrahydromethanopterin + Formaldehyde <=> 5,10-Methylenetetrahydromethanopterin + H2O (R08058, EC 4.2.1.147). Catalysed by 5,6,7,8-tetrahydromethanopterin hydro-lyase: fae (NK667_14760).
* D-Gluconic acid <=> 2-Keto-D-gluconic acid. D-Gluconic acid + NADP+ <=> 2-Keto-D-gluconic acid + NADPH + H+ (R01739, EC 1.1.1.215). Catalysed by glyoxylate/hydroxypyruvate/2-ketogluconate reductase: NK667_22460.
* 2-Keto-D-gluconic acid <=> 6-Phospho-2-dehydro-D-gluconate. ATP + 2-Keto-D-gluconic acid <=> ADP + 6-Phospho-2-dehydro-D-gluconate (R02658, EC 2.7.1.13). Catalysed by dehydrogluconokinase: NK667_10245.
* 3-Hydroxypimeloyl-CoA <=> 3-Oxopimeloyl-CoA. 3-Hydroxypimeloyl-CoA + NAD+ <=> 3-Oxopimeloyl-CoA + NADH + H+ (R05305, EC 1.1.1.35). Catalysed by 3-hydroxyacyl-CoA dehydrogenase / enoyl-CoA hydratase / 3-hydroxybutyryl-CoA epimerase: NK667_18195; 3-hydroxyacyl-CoA dehydrogenase / enoyl-CoA hydratase / 3-hydroxybutyryl-CoA epimerase / enoyl-CoA isomerase: fadB.
* 3-Oxopimeloyl-CoA <=> Glutaryl-CoA. 3-Oxopimeloyl-CoA + CoA <=> Glutaryl-CoA + Acetyl-CoA (R05586, EC 2.3.1.16). Catalysed by acetyl-CoA acyltransferase: NK667_03860, fadA.
* Xanthine <=> Urate. Xanthine + NAD+ + H2O <=> Urate + NADH + H+ (R02103, EC 1.17.1.4). Catalysed by xanthine dehydrogenase YagS FAD-binding subunit: NK667_08410; xanthine dehydrogenase small subunit: xdhA (NK667_17880); xanthine dehydrogenase large subunit: xdhB (NK667_17885); xanthine dehydrogenase YagT iron-sulfur-binding subunit: paoA (NK667_08415), NK667_31925.
* 5-Hydroxyisourate <=> 5-Hydroxy-2-oxo-4-ureido-2,5-dihydro-1H-imidazole-5-carboxylate. 5-Hydroxyisourate + H2O <=> 5-Hydroxy-2-oxo-4-ureido-2,5-dihydro-1H-imidazole-5-carboxylate (R06601, EC 3.5.2.17). Catalysed by 5-hydroxyisourate hydrolase: uraH (NK667_18350).
* (S)-Allantoin <=> Allantoate. (S)-Allantoin + H2O <=> Allantoate (R02425, EC 3.5.2.5). Catalysed by allantoinase: puuE (NK667_18355).
* Allantoate <=> (S)-Ureidoglycolate + Urea. Allantoate + H2O <=> (S)-Ureidoglycolate + Urea (R02422, EC 3.5.3.4). Catalysed by allantoicase: alc (NK667_18365).
* Urea <=> HCO3- + Ammonia. Urea + 2 H2O <=> HCO3- + 2 Ammonia (R13420, EC 3.5.1.5). Catalysed by urease subunit alpha: ureC (NK667_24230); urease subunit gamma: ureA (NK667_24210).
* Ammonia <=> L-Glutamine. ATP + L-Glutamate + Ammonia <=> ADP + Orthophosphate + L-Glutamine (R00253, EC 6.3.1.2). Catalysed by glutamine synthetase: NK667_03040, NK667_07795, NK667_07975, NK667_10615, NK667_20135, glnA (NK667_25455), NK667_28985, NK667_28995.
* Acrylic acid <=> Propenoyl-CoA. Acetyl-CoA + Acrylic acid <=> Acetate + Propenoyl-CoA (R05509, EC 2.8.3.12). Catalysed by glutaconate CoA-transferase, subunit B: NK667_20785.
* Acrylic acid <=> Acrylamide. Acrylic acid + Ammonia <=> Acrylamide + H2O (R05551, EC 3.5.1.4). Catalysed by amidase: NK667_08060, NK667_14865, NK667_20180.
* 3'-Phosphoadenylyl sulfate <=> Adenylyl sulfate. 3'-Phosphoadenylyl sulfate + H2O <=> Adenylyl sulfate + Orthophosphate (R00508, EC 3.1.3.7). Catalysed by 3'(2'), 5'-bisphosphate nucleotidase: cysQ (NK667_25790).
* Thiosulfate <=> Sulfite. Thiosulfate + Cyanide ion <=> Sulfite + Thiocyanate (R01931, EC 2.8.1.1). Catalysed by thiosulfate/3-mercaptopyruvate sulfurtransferase: NK667_24590; thiosulfate sulfurtransferase: glpE (NK667_30410).
* Carbamoyl phosphate <=> Ammonia + CO2. ATP + Ammonia + HCO3- <=> ADP + Carbamoyl phosphate + H2O (R00150, EC 2.7.2.2). Catalysed by carbamate kinase: arcC (NK667_02335).
* D-Glucose 1-phosphate <=> UDP-glucose. UTP + D-Glucose 1-phosphate <=> Diphosphate + UDP-glucose (R00289, EC 2.7.7.9). Catalysed by UTP--glucose-1-phosphate uridylyltransferase: galU (NK667_10130), galU (NK667_17335).
* O-Phospho-L-serine <=> L-Serine. O-Phospho-L-serine + H2O <=> L-Serine + Orthophosphate (R00582, EC 3.1.3.3). Catalysed by phosphoserine phosphatase: serB (NK667_24605); phosphoserine / homoserine phosphotransferase: thrH (NK667_18070).
* Ethanol <=> Acetaldehyde. Ethanol + NADP+ <=> Acetaldehyde + NADPH + H+ (R00746, EC 1.1.1.2). Catalysed by alcohol dehydrogenase (NADP+): NK667_07175.
* Ethanol <=> Acetaldehyde. Ethanol + NAD+ <=> Acetaldehyde + NADH + H+ (R00754, EC 1.1.1.1). Catalysed by alcohol dehydrogenase, propanol-preferring: adhP (NK667_10875); alcohol dehydrogenase: yiaY (NK667_20570).
* D-Fructose 1-phosphate <=> Glycerone phosphate. D-Fructose 1-phosphate <=> Glycerone phosphate + D-Glyceraldehyde (R02568, EC 4.1.2.13). Catalysed by fructose-bisphosphate aldolase, class II: fba.
* beta-D-Glucose <=> beta-D-Glucose 6-phosphate. ATP + beta-D-Glucose <=> ADP + beta-D-Glucose 6-phosphate (R01600, EC 2.7.1.2). Catalysed by glucokinase: NK667_02415.
* alpha-D-Glucose <=> alpha-D-Glucose 6-phosphate. ATP + alpha-D-Glucose <=> ADP + alpha-D-Glucose 6-phosphate (R01786, EC 2.7.1.2). Catalysed by glucokinase: NK667_02415.
* D-Glucose 1-phosphate <=> alpha-D-Glucose 6-phosphate (R00959, EC 5.4.2.2). Catalysed by phosphoglucomutase: pgm (NK667_11420).
* Butanoyl-CoA <=> Crotonoyl-CoA. Butanoyl-CoA + FAD <=> FADH2 + Crotonoyl-CoA (R01175, EC 1.3.8.1). Catalysed by butyryl-CoA dehydrogenase: NK667_10430.
* myo-Inositol <=> 2,4,6/3,5-Pentahydroxycyclohexanone. myo-Inositol + NAD+ <=> 2,4,6/3,5-Pentahydroxycyclohexanone + NADH + H+ (R01183, EC 1.1.1.18). Catalysed by myo-inositol 2-dehydrogenase / D-chiro-inositol 1-dehydrogenase: NK667_08705.
* 2,4,6/3,5-Pentahydroxycyclohexanone <=> 3D-3,5/4-Trihydroxycyclohexane-1,2-dione. 2,4,6/3,5-Pentahydroxycyclohexanone <=> 3D-3,5/4-Trihydroxycyclohexane-1,2-dione + H2O (R02782, EC 4.2.1.44). Catalysed by inosose dehydratase: iolE (NK667_08680).
* 2-Deoxy-5-keto-D-gluconic acid <=> 2-Deoxy-5-keto-D-gluconic acid 6-phosphate. 2-Deoxy-5-keto-D-gluconic acid + ATP <=> 2-Deoxy-5-keto-D-gluconic acid 6-phosphate + ADP (R05661, EC 2.7.1.92). Catalysed by 5-dehydro-2-deoxygluconokinase: iolC (NK667_08675).
* Cholesterol <=> Cholest-4-en-3-one. Cholesterol + Oxygen <=> Cholest-4-en-3-one + Hydrogen peroxide (R01459, EC 1.1.3.6). Catalysed by cholesterol oxidase: NK667_30000.
* Pyridoxamine <=> Pyridoxal. Pyridoxamine + H2O + Oxygen <=> Pyridoxal + Ammonia + Hydrogen peroxide (R01710, EC 1.4.3.5). Catalysed by pyridoxamine 5'-phosphate oxidase: pdxH (NK667_20965).
* Pyridoxine <=> Pyridoxal. Pyridoxine + Oxygen <=> Pyridoxal + Hydrogen peroxide (R01711, EC 1.4.3.5). Catalysed by pyridoxamine 5'-phosphate oxidase: pdxH.
* L-Homoserine <=> O-Phospho-L-homoserine. ATP + L-Homoserine <=> ADP + O-Phospho-L-homoserine (R01771, EC 2.7.1.39). Catalysed by phosphoserine / homoserine phosphotransferase: thrH.
* O-Phospho-L-homoserine <=> L-Threonine. O-Phospho-L-homoserine + H2O <=> L-Threonine + Orthophosphate (R01466, EC 4.2.3.1). Catalysed by threonine synthase: thrC (NK667_21995).
* (S)-Lactaldehyde <=> (S)-Lactate. (S)-Lactaldehyde + NAD+ + H2O <=> (S)-Lactate + NADH + H+ (R01446, EC 1.2.1.22). Catalysed by lactaldehyde dehydrogenase / glycolaldehyde dehydrogenase: aldA.
* N-Succinyl-LL-2,6-diaminoheptanedioate <=> LL-2,6-Diaminoheptanedioate. N-Succinyl-LL-2,6-diaminoheptanedioate + H2O <=> Succinate + LL-2,6-Diaminoheptanedioate (R02734, EC 3.5.1.18). Catalysed by succinyl-diaminopimelate desuccinylase: dapE (NK667_21685).
* LL-2,6-Diaminoheptanedioate <=> meso-2,6-Diaminoheptanedioate (R02735, EC 5.1.1.7). Catalysed by diaminopimelate epimerase: NK667_05645, dapF (NK667_08080).
* meso-2,6-Diaminoheptanedioate <=> L-Lysine. meso-2,6-Diaminoheptanedioate <=> L-Lysine + CO2 (R00451, EC 4.1.1.20). Catalysed by diaminopimelate decarboxylase: lysA (NK667_28555).
* D-Fructose <=> D-Fructose 1-phosphate. Protein N(pi)-phospho-L-histidine + D-Fructose <=> Protein histidine + D-Fructose 1-phosphate (R03232, EC 2.7.1.202). Catalysed by fructose PTS system EIIBC or EIIC component: NK667_23145.
* 2-Carboxy-2,5-dihydro-5-oxofuran-2-acetate <=> 3-Carboxy-cis,cis-muconate (R03307, EC 5.5.1.2). Catalysed by 3-carboxy-cis,cis-muconate cycloisomerase: NK667_20755.
* 2-Carboxy-2,5-dihydro-5-oxofuran-2-acetate <=> 2-Oxo-2,3-dihydrofuran-5-acetate. 2-Carboxy-2,5-dihydro-5-oxofuran-2-acetate <=> 2-Oxo-2,3-dihydrofuran-5-acetate + CO2 (R03470, EC 4.1.1.44). Catalysed by 4-carboxymuconolactone decarboxylase: pcaC (NK667_20745), NK667_22975.
* Geranoyl-CoA <=> 3-(4-Methylpent-3-en-1-yl)pent-2-enedioyl-CoA. ATP + Geranoyl-CoA + HCO3- <=> ADP + Orthophosphate + 3-(4-Methylpent-3-en-1-yl)pent-2-enedioyl-CoA (R03494, EC 6.4.1.5). Catalysed by geranyl-CoA carboxylase alpha subunit: NK667_04915; geranyl-CoA carboxylase beta subunit: atuC (NK667_04930).
* 3-Hydroxy-3-(4-methylpent-3-en-1-yl)glutaryl-CoA <=> 7-Methyl-3-oxo-6-octenoyl-CoA. 3-Hydroxy-3-(4-methylpent-3-en-1-yl)glutaryl-CoA <=> 7-Methyl-3-oxo-6-octenoyl-CoA + Acetate (R08090, EC 4.1.3.4). Catalysed by hydroxymethylglutaryl-CoA lyase: NK667_06400.
* 7-Methyl-3-oxo-6-octenoyl-CoA <=> 5-Methylhex-4-enoyl-CoA + Acetyl-CoA. 7-Methyl-3-oxo-6-octenoyl-CoA + CoA <=> 5-Methylhex-4-enoyl-CoA + Acetyl-CoA (R08091, EC 2.3.1.16). Catalysed by acetyl-CoA acyltransferase: NK667_03860, fadA.
* (2E)-5-Methylhexa-2,4-dienoyl-CoA <=> 3-Hydroxy-5-methylhex-4-enoyl-CoA. (2E)-5-Methylhexa-2,4-dienoyl-CoA + H2O <=> 3-Hydroxy-5-methylhex-4-enoyl-CoA (R08093, EC 4.2.1.17). Catalysed by enoyl-CoA hydratase: NK667_10435; 3-hydroxyacyl-CoA dehydrogenase / enoyl-CoA hydratase / 3-hydroxybutyryl-CoA epimerase: NK667_18195; 3-hydroxyacyl-CoA dehydrogenase / enoyl-CoA hydratase / 3-hydroxybutyryl-CoA epimerase / enoyl-CoA isomerase: fadB.
* 3-Hydroxy-5-methylhex-4-enoyl-CoA <=> 5-Methyl-3-oxo-4-hexenoyl-CoA. 3-Hydroxy-5-methylhex-4-enoyl-CoA + NAD+ <=> 5-Methyl-3-oxo-4-hexenoyl-CoA + NADH + H+ (R08094, EC 1.1.1.35). Catalysed by 3-hydroxyacyl-CoA dehydrogenase / enoyl-CoA hydratase / 3-hydroxybutyryl-CoA epimerase: NK667_18195; 3-hydroxyacyl-CoA dehydrogenase / enoyl-CoA hydratase / 3-hydroxybutyryl-CoA epimerase / enoyl-CoA isomerase: fadB.
* 5-Methyl-3-oxo-4-hexenoyl-CoA <=> 3-Methylcrotonyl-CoA. 5-Methyl-3-oxo-4-hexenoyl-CoA + CoA <=> 3-Methylcrotonyl-CoA + Acetyl-CoA (R08095, EC 2.3.1.16). Catalysed by acetyl-CoA acyltransferase: NK667_03860, fadA.
* O-Phospho-L-serine <=> 3-Phosphonooxypyruvate. O-Phospho-L-serine + 2-Oxoglutarate <=> 3-Phosphonooxypyruvate + L-Glutamate (R04173, EC 2.6.1.52). Catalysed by phosphoserine aminotransferase: serC (NK667_03955).
* 2,3,4,5-Tetrahydrodipicolinate <=> (2S,4S)-4-Hydroxy-2,3,4,5-tetrahydrodipicolinate. 2,3,4,5-Tetrahydrodipicolinate + NAD+ + H2O <=> (2S,4S)-4-Hydroxy-2,3,4,5-tetrahydrodipicolinate + NADH + H+ (R04198, EC 1.17.1.8). Catalysed by 4-hydroxy-tetrahydrodipicolinate reductase: dapB (NK667_23315).
* 2,3,4,5-Tetrahydrodipicolinate <=> (2S,4S)-4-Hydroxy-2,3,4,5-tetrahydrodipicolinate. 2,3,4,5-Tetrahydrodipicolinate + NADP+ + H2O <=> (2S,4S)-4-Hydroxy-2,3,4,5-tetrahydrodipicolinate + NADPH + H+ (R04199, EC 1.17.1.8). Catalysed by 4-hydroxy-tetrahydrodipicolinate reductase: dapB.
* 2,3,4,5-Tetrahydrodipicolinate <=> N-Succinyl-2-L-amino-6-oxoheptanedioate. Succinyl-CoA + 2,3,4,5-Tetrahydrodipicolinate + H2O <=> CoA + N-Succinyl-2-L-amino-6-oxoheptanedioate (R04365, EC 2.3.1.117). Catalysed by 2,3,4,5-tetrahydropyridine-2,6-dicarboxylate N-succinyltransferase: dapD (NK667_21660).
* N-Succinyl-LL-2,6-diaminoheptanedioate <=> N-Succinyl-2-L-amino-6-oxoheptanedioate. N-Succinyl-LL-2,6-diaminoheptanedioate + 2-Oxoglutarate <=> N-Succinyl-2-L-amino-6-oxoheptanedioate + L-Glutamate (R04475, EC 2.6.1.17). Catalysed by acetylornithine/N-succinyldiaminopimelate aminotransferase: NK667_30265; N-succinyldiaminopimelate aminotransferase: dapC (NK667_21645).
* Ethanol <=> Acetaldehyde. Ethanol + 2 Ferricytochrome c <=> 2 Ferrocytochrome c + Acetaldehyde + 2 H+ (R05198, EC 1.1.2.8). Catalysed by alcohol dehydrogenase (cytochrome c): NK667_14220.
* 2-Chloroethanol <=> Chloroacetaldehyde. 2-Chloroethanol + 2 Ferricytochrome c <=> Chloroacetaldehyde + 2 Ferrocytochrome c + 2 H+ (R05285, EC 1.1.2.8). Catalysed by alcohol dehydrogenase (cytochrome c): NK667_14220.
* Chloroacetaldehyde <=> Chloroacetic acid. Chloroacetaldehyde + NAD+ + H2O <=> Chloroacetic acid + NADH + H+ (R05286, EC 1.2.1.3). Catalysed by aldehyde dehydrogenase (NAD+): NK667_09900, NK667_11075.
* Chloroacetic acid <=> Glycolate. Chloroacetic acid + H2O <=> Glycolate + Hydrochloric acid (R05287, EC 3.8.1.2). Catalysed by 2-haloacid dehalogenase: NK667_09905, NK667_16965.
* trans-3-Chloro-2-propene-1-ol <=> trans-3-Chloroallyl aldehyde. trans-3-Chloro-2-propene-1-ol + NAD+ <=> trans-3-Chloroallyl aldehyde + NADH + H+ (R05233, EC 1.1.1.1). Catalysed by alcohol dehydrogenase, propanol-preferring: adhP; alcohol dehydrogenase: yiaY.
* trans-3-Chloroallyl aldehyde <=> trans-3-Chloroacrylic acid. trans-3-Chloroallyl aldehyde + H2O <=> trans-3-Chloroacrylic acid + 2 H+ (R05237, EC 1.2.1.3). Catalysed by aldehyde dehydrogenase (NAD+): NK667_09900, NK667_11075.
* cis-3-Chloro-2-propene-1-ol <=> cis-3-Chloroallyl aldehyde. cis-3-Chloro-2-propene-1-ol + NAD+ <=> cis-3-Chloroallyl aldehyde + NADH + H+ (R05234, EC 1.1.1.1). Catalysed by alcohol dehydrogenase, propanol-preferring: adhP; alcohol dehydrogenase: yiaY.
* cis-3-Chloroallyl aldehyde <=> cis-3-Chloroacrylic acid. cis-3-Chloroallyl aldehyde + H2O <=> cis-3-Chloroacrylic acid + 2 H+ (R05238, EC 1.2.1.3). Catalysed by aldehyde dehydrogenase (NAD+): NK667_09900, NK667_11075.
* Phenylacetaldehyde <=> Phenylacetic acid. Phenylacetaldehyde + NAD+ + H2O <=> Phenylacetic acid + NADH + H+ (R02536, EC 1.2.1.39). Catalysed by phenylacetaldehyde dehydrogenase: NK667_05305.
* Benzoylacetyl-CoA <=> Benzoyl-CoA. Benzoylacetyl-CoA + CoA <=> Benzoyl-CoA + Acetyl-CoA (R05506, EC 2.3.1.16). Catalysed by acetyl-CoA acyltransferase: NK667_03860, fadA.
* 4-Chlorocatechol <=> 3-Chloro-cis,cis-muconate. 4-Chlorocatechol + Oxygen <=> 3-Chloro-cis,cis-muconate (R04258, EC 1.13.11.1). Catalysed by catechol 1,2-dioxygenase: catA.
* Urea-1-carboxylate <=> CO2. Urea-1-carboxylate + H2O <=> 2 CO2 + 2 Ammonia (R00005, EC 3.5.1.54). Catalysed by allophanate hydrolase: atzF (NK667_20435).
* 1-Hydroxymethylnaphthalene <=> 1-Naphthaldehyde. 1-Hydroxymethylnaphthalene + NAD+ <=> 1-Naphthaldehyde + NADH + H+ (R06917, EC 1.1.1.1). Catalysed by alcohol dehydrogenase, propanol-preferring: adhP; alcohol dehydrogenase: yiaY.
* (2-Naphthyl)methanol <=> 2-Naphthaldehyde. (2-Naphthyl)methanol + NAD+ <=> 2-Naphthaldehyde + NADH + H+ (R06927, EC 1.1.1.1). Catalysed by alcohol dehydrogenase, propanol-preferring: adhP; alcohol dehydrogenase: yiaY.
* 2-Phenylacetamide <=> Phenylacetic acid. 2-Phenylacetamide + H2O <=> Phenylacetic acid + Ammonia (R02540, EC 3.5.1.4). Catalysed by amidase: NK667_08060, NK667_14865, NK667_20180.
* Phenylacetonitrile <=> Phenylacetic acid. Phenylacetonitrile + 2 H2O <=> Phenylacetic acid + Ammonia (R07855, EC 3.5.5.1). Catalysed by nitrilase: NK667_08445, NK667_12155.
* Benzonitrile <=> Benzoate. Benzonitrile + 2 H2O <=> Benzoate + Ammonia (R05591, EC 3.5.5.1). Catalysed by nitrilase: NK667_08445, NK667_12155.
* Benzamide <=> Benzoate. Benzamide + H2O <=> Benzoate + Ammonia (R05590, EC 3.5.1.4). Catalysed by amidase: NK667_08060, NK667_14865, NK667_20180.
* Trinitrotoluene <=> 4-Hydroxylamino-2,6-dinitrotoluene. Trinitrotoluene + 2 NADPH + 2 H+ <=> 4-Hydroxylamino-2,6-dinitrotoluene + 2 NADP+ + H2O (R08014, EC 1.-.-.-). Catalysed by N-ethylmaleimide reductase: NK667_14830.
* Trinitrotoluene <=> 4-Hydroxylamino-2,6-dinitrotoluene. Trinitrotoluene + 2 NADH + 2 H+ <=> 4-Hydroxylamino-2,6-dinitrotoluene + 2 NAD+ + H2O (R08017, EC 1.-.-.-). Catalysed by N-ethylmaleimide reductase: NK667_14830.
* Trinitrotoluene <=> 2-Hydroxylamino-4,6-dinitrotoluene. Trinitrotoluene + 2 NADH + 2 H+ <=> 2-Hydroxylamino-4,6-dinitrotoluene + 2 NAD+ + H2O (R08042, EC 1.-.-.-). Catalysed by N-ethylmaleimide reductase: NK667_14830.
* Citronellyl-CoA <=> Geranoyl-CoA. Citronellyl-CoA + Acceptor <=> Geranoyl-CoA + Reduced acceptor (R08089, EC 1.3.99.-). Catalysed by citronellyl-CoA dehydrogenase: atuD (NK667_04925).
* 2-Fluorobenzoate <=> 2-Fluorocyclohexadiene-cis,cis-1,2-diol-1-carboxylate. 2-Fluorobenzoate + NADH + H+ + Oxygen <=> 2-Fluorocyclohexadiene-cis,cis-1,2-diol-1-carboxylate + NAD+ (R08100, EC 1.14.12.10). Catalysed by benzoate/toluate 1,2-dioxygenase subunit alpha: benA; benzoate/toluate 1,2-dioxygenase subunit beta: benB; benzoate/toluate 1,2-dioxygenase reductase component: benC.
* 2-Fluorobenzoate <=> 6-Fluorocyclohexadiene-cis,cis-1,2-diol-1-carboxylate. 2-Fluorobenzoate + NADH + H+ + Oxygen <=> 6-Fluorocyclohexadiene-cis,cis-1,2-diol-1-carboxylate + NAD+ (R08101, EC 1.14.12.10). Catalysed by benzoate/toluate 1,2-dioxygenase subunit alpha: benA; benzoate/toluate 1,2-dioxygenase subunit beta: benB; benzoate/toluate 1,2-dioxygenase reductase component: benC.
* 3-Fluorocatechol <=> 2-Fluoro-cis,cis-muconate. 3-Fluorocatechol + Oxygen <=> 2-Fluoro-cis,cis-muconate (R08114, EC 1.13.11.1). Catalysed by catechol 1,2-dioxygenase: catA.
* 4-Fluorocatechol <=> 3-Fluoro-cis,cis-muconate. 4-Fluorocatechol + Oxygen <=> 3-Fluoro-cis,cis-muconate (R08115, EC 1.13.11.1). Catalysed by catechol 1,2-dioxygenase: catA.
* 3-Fluorobenzoate <=> 3-Fluorocyclohexadiene-cis,cis-1,2-diol-1-carboxylate. 3-Fluorobenzoate + NADH + Oxygen + H+ <=> 3-Fluorocyclohexadiene-cis,cis-1,2-diol-1-carboxylate + NAD+ (R08108, EC 1.14.12.10). Catalysed by benzoate/toluate 1,2-dioxygenase subunit alpha: benA; benzoate/toluate 1,2-dioxygenase subunit beta: benB; benzoate/toluate 1,2-dioxygenase reductase component: benC.
* 3-Fluorocyclohexadiene-cis,cis-1,2-diol-1-carboxylate <=> 3-Fluorocatechol. 3-Fluorocyclohexadiene-cis,cis-1,2-diol-1-carboxylate + NAD+ <=> 3-Fluorocatechol + NADH + CO2 + H+ (R08111, EC 1.3.1.25). Catalysed by dihydroxycyclohexadiene carboxylate dehydrogenase: NK667_09060.
* 3-Fluorobenzoate <=> 5-Fluorocyclohexadiene-cis,cis-1,2-diol-1-carboxylate. 3-Fluorobenzoate + NADH + H+ + Oxygen <=> 5-Fluorocyclohexadiene-cis,cis-1,2-diol-1-carboxylate + NAD+ (R08109, EC 1.14.12.10). Catalysed by benzoate/toluate 1,2-dioxygenase subunit alpha: benA; benzoate/toluate 1,2-dioxygenase subunit beta: benB; benzoate/toluate 1,2-dioxygenase reductase component: benC.
* 5-Fluorocyclohexadiene-cis,cis-1,2-diol-1-carboxylate <=> 4-Fluorocatechol. 5-Fluorocyclohexadiene-cis,cis-1,2-diol-1-carboxylate + NAD+ <=> 4-Fluorocatechol + NADH + CO2 + H+ (R08112, EC 1.3.1.25). Catalysed by dihydroxycyclohexadiene carboxylate dehydrogenase: NK667_09060.
* 4-Fluorobenzoate <=> 4-Fluorocyclohexadiene-cis,cis-1,2-diol-1-carboxylate. 4-Fluorobenzoate + NADH + H+ + Oxygen <=> 4-Fluorocyclohexadiene-cis,cis-1,2-diol-1-carboxylate + NAD+ (R08110, EC 1.14.12.10). Catalysed by benzoate/toluate 1,2-dioxygenase subunit alpha: benA; benzoate/toluate 1,2-dioxygenase subunit beta: benB; benzoate/toluate 1,2-dioxygenase reductase component: benC.
* 4-Fluorocyclohexadiene-cis,cis-1,2-diol-1-carboxylate <=> 4-Fluorocatechol. 4-Fluorocyclohexadiene-cis,cis-1,2-diol-1-carboxylate + NAD+ <=> 4-Fluorocatechol + NADH + CO2 + H+ (R08113, EC 1.3.1.25). Catalysed by dihydroxycyclohexadiene carboxylate dehydrogenase: NK667_09060.
* Tetrachlorocatechol <=> Tetrachloro-cis,cis-muconate. Tetrachlorocatechol + Oxygen <=> Tetrachloro-cis,cis-muconate (R09134, EC 1.13.11.1). Catalysed by catechol 1,2-dioxygenase: catA.
* 1D-chiro-Inositol <=> 1-Keto-D-chiro-inositol. 1D-chiro-Inositol + NAD+ <=> 1-Keto-D-chiro-inositol + NADH + H+ (R09951, EC 1.1.1.369). Catalysed by myo-inositol 2-dehydrogenase / D-chiro-inositol 1-dehydrogenase: NK667_08705.
* 1-Keto-D-chiro-inositol <=> 2,4,6/3,5-Pentahydroxycyclohexanone (R09952, EC 5.3.99.11). Catalysed by 2-keto-myo-inositol isomerase: NK667_08695.
* Methanesulfonic acid <=> Sulfite. Methanesulfonic acid + Reduced FMN + Oxygen <=> FMN + Sulfite + H2O + Formaldehyde (R10206, EC 1.14.14.34, 1.14.14.5). Catalysed by FMN reductase: msuE (NK667_05140), ssuE (NK667_28950).
* 3,24-Dioxocholest-4-en-26-oyl-CoA <=> 3-Oxochol-4-en-24-oyl-CoA. 3,24-Dioxocholest-4-en-26-oyl-CoA + CoA <=> 3-Oxochol-4-en-24-oyl-CoA + Propanoyl-CoA (R13467, EC 2.3.1.16). Catalysed by acetyl-CoA acyltransferase: NK667_03860, fadA.
* 3,22-Dioxochol-4-en-24-oyl-CoA <=> 3-Oxopregnene-20-carboxyl-CoA. 3,22-Dioxochol-4-en-24-oyl-CoA + CoA <=> 3-Oxopregnene-20-carboxyl-CoA + Acetyl-CoA (R13471, EC 2.3.1.16). Catalysed by acetyl-CoA acyltransferase: NK667_03860, fadA.
* 3-[(3aS,4S,5R,7aS)-5-Hydroxy-7a-methyl-1-oxooctahydro-1H-inden-4-yl]-3-oxopropanoyl-CoA <=> (3aS,4S,5R,7aS)-5-Hydroxy-7a-methyl-1-oxooctahydro-1H-indene-4-carboxyl-CoA + Acetyl-CoA. 3-[(3aS,4S,5R,7aS)-5-Hydroxy-7a-methyl-1-oxooctahydro-1H-inden-4-yl]-3-oxopropanoyl-CoA + CoA <=> (3aS,4S,5R,7aS)-5-Hydroxy-7a-methyl-1-oxooctahydro-1H-indene-4-carboxyl-CoA + Acetyl-CoA (R13479, EC 2.3.1.16). Catalysed by acetyl-CoA acyltransferase: NK667_03860, fadA.
* 9-Carboxy-6-methyl-3,7-dioxononanoyl-CoA <=> 7-Carboxy-4-methyl-5-oxoheptanoyl-CoA. 9-Carboxy-6-methyl-3,7-dioxononanoyl-CoA + CoA <=> 7-Carboxy-4-methyl-5-oxoheptanoyl-CoA + Acetyl-CoA (R13483, EC 2.3.1.16). Catalysed by acetyl-CoA acyltransferase: NK667_03860, fadA.
* Guanidine <=> Carboxyguanidine. ATP + Guanidine + HCO3- <=> ADP + Orthophosphate + Carboxyguanidine (R13626, EC 6.3.4.26). Catalysed by urea/guanidine carboxylase: uca (NK667_20430).

Other genes on the map:
* NK667_03150: CoA transferase [K01796; EC 5.1.99.4]
* fdx (NK667_01135): ferredoxin, 2Fe-2S [K04755]
* sfnG (NK667_10365): dimethylsulfone monooxygenase [K17228; EC 1.14.14.35]

The pathway described above: Microbial metabolism in diverse environments - Pseudomonas nunensis
KEGG pathway pnb01120

Modules complete in this genome:
* Pentose phosphate pathway (Pentose phosphate cycle) (M00004)
* Pentose phosphate pathway, oxidative phase, glucose-6P => ribulose-5P (M00006)
* Pentose phosphate pathway, non-oxidative phase, fructose-6P => ribose-5P (M00007)
* Entner-Doudoroff pathway, glucose-6P => glyceraldehyde-3P + pyruvate (M00008)
* Assimilatory sulfate reduction, sulfate => H2S (M00176)
* Benzoate degradation, benzoate => catechol / methylbenzoate => methylcatechol (M00551)
* Catechol ortho-cleavage, catechol => 3-oxoadipate (M00568)
* Phosphate acetyltransferase-acetate kinase pathway, acetyl-CoA => acetate (M00579)
* Lysine degradation, bacteria, L-lysine => glutarate => succinate/acetyl-CoA (M00957)
* Methylcitrate cycle (M00982)
